Cardiolipin Biosynthesis CL(i-12:0/i-17:0/a-21:0/a-25:0) (SMP0052755, PW053663)

Organism: Homo sapiens
Category: Disease

Description:
Cardiolipin (CL) is an important component of the inner mitochondrial membrane where it constitutes about 20% of the total lipid composition. It is essential for the optimal function of numerous enzymes that are involved in mitochondrial energy metabolism. (Wikipedia) Cardiolipin biosynthesis occurs mainly in the mitochondria, but there also exists an alternative synthesis route for CDP-diacylglycerol that takes place in the endoplasmic reticulum. This second route may supplement this pathway. All membrane-localized enzymes are coloured dark green in the image. First, dihydroxyacetone phosphate (or glycerone phosphate) from glycolysis is used by the cytosolic enzyme glycerol-3-phosphate dehydrogenase [NAD(+)] to synthesize sn-glycerol 3-phosphate. Second, the mitochondrial outer membrane enzyme glycerol-3-phosphate acyltransferase esterifies an acyl-group to the sn-1 position of sn-glycerol 3-phosphate to form 1-acyl-sn-glycerol 3-phosphate (lysophosphatidic acid or LPA). Third, the enzyme 1-acyl-sn-glycerol-3-phosphate acyltransferase converts LPA into phosphatidic acid (PA or 1,2-diacyl-sn-glycerol 3-phosphate) by esterifying an acyl-group to the sn-2 position of the glycerol backbone. PA is then transferred to the inner mitochondrial membrane to continue cardiolipin synthesis. Fourth, magnesium-dependent phosphatidate cytidylyltransferase catalyzes the conversion of PA into CDP-diacylglycerol. Fifth, CDP-diacylglycerol--glycerol-3-phosphate 3-phosphatidyltransferase synthesizes phosphatidylglycerophosphate (PGP). Sixth, phosphatidylglycerophosphatase and protein-tyrosine phosphatase dephosphorylates PGP to form phosphatidylglycerol (PG). Last, cardiolipin synthase catalyzes the synthesis of cardiolipin by transferring a phosphatidyl group from a second CDP-diacylglycerol to PG. It requires a divalent metal cation cofactor. Newly synthesized cardiolipins undergo remodeling, a process carried out by the enzyme tafazzin. A mutated tafazzin gene disrupts this post-synthetic remodeling and causes Barth syndrome (BTHS), an X-linked human disease (PMID: 16973164). BTHS patients seem to lack acyl specificity and consequently, many potential cardiolipin species can exist (PMID: 16226238).

Proteins:
Phosphatidate cytidylyltransferase 2 (CDS2, O95674); Cardiolipin synthase (CRLS1, Q9UJA2); CDP-diacylglycerol--glycerol-3-phosphate 3-phosphatidyltransferase, mitochondrial (PGS1, Q32NB8); Glycerol-3-phosphate acyltransferase 1, mitochondrial (GPAM, Q9HCL2); Glycerol-3-phosphate dehydrogenase [NAD(+)], cytoplasmic (GPD1, P21695); Phosphatidylglycerophosphatase and protein-tyrosine phosphatase 1 (PTPMT1, Q8WUK0); 1-acyl-sn-glycerol-3-phosphate acyltransferase epsilon (AGPAT5, Q9NUQ2)

Metabolites:
CDP-DG(a-21:0/a-25:0); CDP-DG(i-12:0/i-17:0); CL(i-12:0/i-17:0/a-21:0/a-25:0); Coenzyme A; Cytidine monophosphate; Cytidine triphosphate; Dihydroxyacetone phosphate; Glycerol 3-phosphate; Hydrogen Ion; Isododecanoyl-CoA; Isoheptadecanoyl-CoA; LPA(i-12:0/0:0); NAD; NADH; PA(i-12:0/i-17:0); PG(i-12:0/i-17:0); PGP(i-12:0/i-17:0); Phosphate; Pyrophosphate; Water

Reactions and transport:
1. NADH + Dihydroxyacetone phosphate + Hydrogen Ion => NAD + Glycerol 3-phosphate; enzyme: Glycerol-3-phosphate dehydrogenase [NAD(+)], cytoplasmic (GPD1)
2. Isododecanoyl-CoA + Glycerol 3-phosphate => Coenzyme A + LPA(i-12:0/0:0); enzyme: Glycerol-3-phosphate acyltransferase 1, mitochondrial (GPAM)
3. LPA(i-12:0/0:0) + Isoheptadecanoyl-CoA => Coenzyme A + PA(i-12:0/i-17:0); enzyme: 1-acyl-sn-glycerol-3-phosphate acyltransferase epsilon (AGPAT5)
4. Cytidine triphosphate + PA(i-12:0/i-17:0) => CDP-DG(i-12:0/i-17:0) + Pyrophosphate; enzyme: Phosphatidate cytidylyltransferase 2 (CDS2); EC 2.7.7.41
5. CDP-DG(i-12:0/i-17:0) + Glycerol 3-phosphate => Cytidine monophosphate + PGP(i-12:0/i-17:0); enzyme: CDP-diacylglycerol--glycerol-3-phosphate 3-phosphatidyltransferase, mitochondrial (PGS1); EC 2.7.8.5
6. PGP(i-12:0/i-17:0) + Water => PG(i-12:0/i-17:0) + Phosphate; enzyme: Phosphatidylglycerophosphatase and protein-tyrosine phosphatase 1 (PTPMT1)
7. CDP-DG(a-21:0/a-25:0) + PG(i-12:0/i-17:0) => Cytidine monophosphate + CL(i-12:0/i-17:0/a-21:0/a-25:0); enzyme: Cardiolipin synthase (CRLS1)

Linked pathways:
Glycolysis via Dihydroxyacetone phosphate

References:
PMID 16678169, PMID 21173190, PMID 22409430, PMID 18238778, PMID 16460752, PMID 24549054, PMID 7772607, PMID 14702039, PMID 17974005